Glycolysis/gluconeogenesis in Escherichia coli 99 0678
Subsystem of AGORA2 Escherichia coli 99 0678, a genome-scale metabolic model of Escherichia coli 99 0678, version 2.01. It holds 38 reactions and 63 genes.

reaction | equation | compartment | EC | gene rule | PMID
6-phospho-beta-glucosidase | H2O + Salicin 6-phosphate -> 2-(Hydroxymethyl)phenol + D-Glucose 6-phosphate | cytosol | 3.2.1.86 | BD10_RS06380 or WP_001310226.1 or WP_000110348.1 or WP_000078749.1 | -
alpha-D-Glucose 6-phosphate ketol-isomerase | D-Glucose 6-phosphate <-> beta-D-glucose 6-phosphate | cytosol | 5.3.1.9 | BD10_RS01010 or WP_000789986.1 | -
beta-D-Glucose 6-phosphate ketol-isomerase | beta-D-glucose 6-phosphate <-> D-Fructose 6-phosphate | cytosol | 5.3.1.9 | BD10_RS01010 or WP_000789986.1 | -
Phosphofructokinase | ATP + D-Fructose 6-phosphate -> ADP + D-Fructose 1,6-bisphosphate + H+ | cytosol | 2.7.1.11 | 1005422.3.2416_23.peg or 1005422.3.4853_22.peg | -
Fructose-Bisphosphate Aldolase | D-Fructose 1,6-bisphosphate <-> Dihydroxyacetone phosphate + Glyceraldehyde 3-phosphate | cytosol | 4.1.2.13 | 1005422.3.2937_4.peg or 1005422.3.3872_5.peg or 1005422.3.4430_5.peg | -
Triose-Phosphate Isomerase | Dihydroxyacetone phosphate <-> Glyceraldehyde 3-phosphate | cytosol | 5.3.1.1 | 1005422.3.4856_45.peg | -
Glyceraldehyde-3-Phosphate Dehydrogenase | Glyceraldehyde 3-phosphate + NAD+ + phosphate <-> 3-Phospho-D-glyceroyl phosphate + H+ + NADH | cytosol | 1.2.1.12, 1.2.1.59 | - | -
Acylphosphatase | 3-Phospho-D-glyceroyl phosphate + H2O -> 3-Phospho-D-glycerate + H+ + phosphate | cytosol | 3.6.1.7 | BD10_RS17340 | -
Phosphoglycerate Kinase | 3-Phospho-D-glycerate + ATP <-> 3-Phospho-D-glyceroyl phosphate + ADP | cytosol | 2.7.2.3 | 1005422.3.3873_30.peg | -
Diphosphoglyceromutase | 3-Phospho-D-glyceroyl phosphate <-> 2,3-bisphosphonato-D-glycerate(5-) + H+ | cytosol | 5.4.2.4 | BD10_RS11005 or BD10_RS10910 | -
Phosphoglycerate Mutase | D-Glycerate 2-phosphate <-> 3-Phospho-D-glycerate | cytosol | 5.4.2.1, 5.4.2.11, 5.4.2.12 | 1005422.3.1147_33.peg or 1005422.3.314_33.peg or 1005422.3.4501_34.peg | -
Fructose-Bisphosphatase | D-Fructose 1,6-bisphosphate + H2O -> D-Fructose 6-phosphate + phosphate | cytosol | 3.1.3.11 | 1005422.3.158_8.peg or 1005422.3.3882_10.peg or 1005422.3.4862_10.peg | -
Glucose-6-Phosphate Isomerase | D-Glucose 6-phosphate <-> D-Fructose 6-phosphate | cytosol | 5.3.1.9 | 1005422.3.5010_27.peg | -
phosphoglucomutase | beta D-Glucose 1-phosphate <-> beta-D-glucose 6-phosphate | cytosol | 5.4.2.2 | (BD10_RS14525 or WP_000775783.1) or (BD10_RS14525 or WP_000775783.1) | -
Phosphoglucomutase | D-Glucose 1-phosphate <-> D-Glucose 6-phosphate | cytosol | 5.4.2.2, 5.4.2.5, 5.4.2.8 | BD10_RS18895 or (WP_000775783.1 or BD10_RS14525) | -
Salicin 6 phosphate glucohydrolase | H2O + Salicin 6-phosphate -> 2-(Hydroxymethyl)phenol + beta-D-glucose 6-phosphate | cytosol | 3.2.1.86 | BD10_RS07370 or (BD10_RS06380 or WP_000110348.1 or WP_000078749.1 or WP_001310226.1) or (WP_001310226.1 or WP_000078749.1 or WP_000110348.1 or BD10_RS06380) | -
Arbutin 6-phosphate glucohydrolase | Arbutin 6-phosphate + H2O -> D-Glucose 6-phosphate + Hydroquinone | cytosol | 3.2.1.86 | BD10_RS06380 or WP_000078749.1 or WP_000110348.1 or WP_001310226.1 | -
Arbutin 6-phosphate glucohydrolase | Arbutin 6-phosphate + H2O -> beta-D-glucose 6-phosphate + Hydroquinone | cytosol | 3.2.1.86 | BD10_RS07370 or (WP_000078749.1 or WP_000110348.1 or WP_001310226.1 or BD10_RS06380) or (WP_000110348.1 or WP_000078749.1 or WP_001310226.1 or BD10_RS06380) | -
alpha-D-Hexose 1-phosphate 1,6-phosphomutase | alpha-D-Hexose 1-phosphate <-> alpha-D-Hexose 6-phosphate | cytosol | - | WP_000775783.1 or BD10_RS14525 | -
alcohol dehydrogenase (ethanol) | Ethanol + NAD+ <-> Acetaldehyde + H+ + NADH | cytosol | 1.1.1.1, 1.1.1.71 | (BD10_RS20555 or BD10_RS23330 or BD10_RS22900 or BD10_RS15225 or BD10_RS23705) or (BD10_RS23705 or BD10_RS23330 or BD10_RS20555 or BD10_RS15225 or BD10_RS22900) | -
Aldehyde Dehydrogenase (Acetaldehyde, NAD) | Acetaldehyde + H2O + NAD+ -> Acetate + 2 H+ + NADH | cytosol | 1.2.1.3, 1.2.1.5 | WP_000115947.1 or WP_000048659.1 or WP_001075666.1 or WP_001301920.1 or WP_000153502.1 | -
Acetyl Coenzyme A Synthetase | Acetate + ATP + CoA -> Acetyl-CoA + AMP + Diphosphate | cytosol | 6.2.1.1 | BD10_RS00730 or WP_000078217.1 | -
pyruvate dehydrogenase (dihydrolipoamide) reversible | S-Acetyldihydrolipoamide + CoA <-> Acetyl-CoA + dihydrolipoamide | cytosol | 2.3.1.12 | BD10_RS21755 | -
pyruvate dehydrogenase (dihydrolipoamide dehydrogenase) | dihydrolipoamide + NAD+ -> H+ + lipoamide + NADH | cytosol | 1.8.1.4 | BD10_RS21750 or BD10_RS21750 or BD10_RS20700 | -
aldehyde dehydrogenase D glyceraldehyde NAD | D-Glyceraldehyde + H2O + NAD+ -> D-glycerate + 2 H+ + NADH | cytosol | - | WP_001075666.1 or WP_000048659.1 or WP_000115947.1 or WP_000153502.1 or WP_001301920.1 | -
6-phospho-beta-glucosidase | 6-Phospho-beta-D-glucosyl-(1,4)-D-glucose + H2O -> D-Glucose 6-phosphate + D-glucose | cytosol | 3.2.1.86 | (WP_001310226.1 or WP_000078749.1 or WP_000110348.1 or BD10_RS06380) or (WP_000110348.1 or WP_000078749.1 or WP_001310226.1 or BD10_RS06380) | -
aldose 1-epimerase (glucose), reversible | beta D-glucose <-> D-glucose | cytosol | 5.1.3.3 | (WP_001167549.1 or BD10_RS18540) or BD10_RS18525 | -
Hexokinase (D-Glucose:ATP) | ATP + D-glucose -> ADP + D-Glucose 6-phosphate + H+ | cytosol | 2.7.1.1, 2.7.1.2 | WP_000170346.1 or BD10_RS08725 | -
Enolase | D-Glycerate 2-phosphate <-> H2O + Phosphoenolpyruvate | cytosol | 4.2.1.11 | 1005422.3.3702_3.peg | -
Pyruvate Kinase | ADP + H+ + Phosphoenolpyruvate -> ATP + Pyruvate | cytosol | 2.7.1.40 | 1005422.3.2367_36.peg or 1005422.3.2562_36.peg | -
L-Lactate Dehydrogenase | L-lactate + NAD+ <-> H+ + NADH + Pyruvate | cytosol | 1.1.1.27 | BD10_RS03420 or BD10_RS03420 | -
phosphoenolpyruvate synthase | ATP + H2O + Pyruvate -> AMP + 2 H+ + Phosphoenolpyruvate + phosphate | cytosol | 2.7.9.2 | WP_000069325.1 or BD10_RS12970 | -
fructose-1-phosphate kinase | ATP + D-Fructose 1-phosphate -> ADP + D-Fructose 1,6-bisphosphate + H+ | cytosol | 2.7.1.56 | (unknown gene and (WP_000091263.1 or BD10_RS09970)) or (BD10_RS18535 or WP_000053415.1) | -
Glucose-1-phosphatase, irreversible | D-Glucose 1-phosphate + H2O -> D-glucose + phosphate | cytosol | - | BD10_RS16995 | -
glucose-1-phosphate adenylyltransferase | ATP + D-Glucose 1-phosphate + H+ -> ADP alpha-D-glucoside(2-) + Diphosphate | cytosol | 2.7.7.27 | (WP_000253975.1 or BD10_RS04080) and unknown gene | -
ATPD-glucose 6-phosphotransferase | ATP + beta D-glucose -> ADP + beta-D-glucose 6-phosphate + H+ | cytosol | 2.7.1.1 | BD10_RS08725 or WP_000170346.1 | -
3-Phospho-D-erythronate hydro-lyase | 3-Phospho-D-erythronate <-> H2O + Phosphoenol-4-deoxy-3-tetrulosonate | cytosol | - | BD10_RS09520 or WP_001255621.1 | -
Phosphofructokinase | ATP + D-Tagatose 6-phosphate -> ADP + H+ + D-Tagatose 1,6-biphosphate | cytosol | 2.7.1.11 | ((BD10_RS09970 or WP_000091263.1) and unknown gene) or BD10_RS01760 or (WP_000053415.1 or BD10_RS18535) | -

Genes: BD10_RS06380, WP_001310226.1, WP_000110348.1, WP_000078749.1, BD10_RS07370, BD10_RS00730, WP_000078217.1, BD10_RS17340, WP_000775783.1, BD10_RS14525, BD10_RS20555, BD10_RS23330, BD10_RS22900, BD10_RS15225, BD10_RS23705, WP_000115947.1, WP_000048659.1, WP_001075666.1, WP_001301920.1, WP_000153502.1, BD10_RS11005, BD10_RS10910, 1005422.3.3702_3.peg, 1005422.3.2937_4.peg, 1005422.3.3872_5.peg, 1005422.3.4430_5.peg, 1005422.3.158_8.peg, 1005422.3.3882_10.peg, 1005422.3.4862_10.peg, WP_000091263.1, BD10_RS09970, BD10_RS18535, WP_000053415.1, BD10_RS16995, BD10_RS01010, WP_000789986.1, WP_001167549.1, BD10_RS18540, BD10_RS18525, WP_000253975.1, BD10_RS04080, WP_000170346.1, BD10_RS08725, BD10_RS03420, BD10_RS21755, BD10_RS21750, BD10_RS20700, BD10_RS09520, WP_001255621.1, 1005422.3.2416_23.peg, 1005422.3.4853_22.peg, BD10_RS01760, 1005422.3.5010_27.peg, 1005422.3.3873_30.peg, 1005422.3.1147_33.peg, 1005422.3.314_33.peg, 1005422.3.4501_34.peg, BD10_RS18895, WP_000069325.1, BD10_RS12970, 1005422.3.2367_36.peg, 1005422.3.2562_36.peg, 1005422.3.4856_45.peg